A KEGG organism pathway
Organism: Bacillus cereus NC7401 (Prokaryotes > Bacteria > Bacilli > Bacillus)
Genes are placed on KEGG's reference pathway by orthology. The organism may not use every step.

Genes
  BCN_3597: DNA mismatch repair protein MutS [K03555]
  BCN_4453: MutS2 family protein [K07456]
  BCN_3304: MutS family protein, putative [K07456]
  BCN_3596: DNA mismatch repair protein mutL [K03572]
  BCN_0301: ATP-dependent DNA helicase PcrA [K03657; EC 5.6.2.4]
  BCN_1022: ATP-dependent DNA helicase rep [K03657; EC 5.6.2.4]
  BCN_1204: ATP-dependent DNA helicase, UvrD/REP family [K03657; EC 5.6.2.4]
  BCN_2671: uvrD/Rep helicase family protein [K03657; EC 5.6.2.4]
  BCN_4093: exodeoxyribonuclease VII, large subunit [K03601; EC 3.1.11.6]
  BCN_4092: exodeoxyribonuclease VII, small subunit [K03602; EC 3.1.11.6]
  BCN_4319: single-stranded-DNA-specific exonuclease RecJ [K07462; EC 3.1.-.-]
  BCN_2121: single-stranded DNA-binding protein [K03111]
  BCN_5400: single-stranded DNA-binding protein [K03111]
  BCN_4506: DNA polymerase III, alpha subunit [K02337; EC 2.7.7.7]
  BCN_3646: DNA polymerase III, alpha subunit, Gram-positive type [K03763; EC 2.7.7.7]
  BCN_0002: DNA polymerase III, beta subunit [K02338; EC 2.7.7.7]
  BCN_2561: DNA polymerase III, beta subunit [K02338; EC 2.7.7.7]
  BCN_P062: DNA polymerase III, beta chain [K02338; EC 2.7.7.7]
  BCN_0020: DNA polymerase III, gamma and tau subunits [K02343; EC 2.7.7.7]
  BCN_4236: conserved hypothetical protein [K02340; EC 2.7.7.7]
  BCN_0028: DNA polymerase III, delta prime subunit [K02341; EC 2.7.7.7]
  BCN_3421: DNA polymerase III, epsilon subunit, putative [K02342; EC 2.7.7.7]
  BCN_0302: DNA ligase, NAD-dependent [K01972; EC 6.5.1.2]

The pathway described above: Mismatch repair - Bacillus cereus NC7401
KEGG pathway bnc03430
Class: Genetic Information Processing > Replication and repair

DNA mismatch repair (MMR) is a highly conserved biological pathway that plays a key role in maintaining genomic stability. MMR corrects DNA mismatches generated during DNA replication, thereby preventing mutations from becoming permanent in dividing cells. MMR also suppresses homologous recombination and was recently shown to play a role in DNA damage signaling. Defects in MMR are associated with genome-wide instability, predisposition to certain types of cancer including HNPCC, resistance to certain chemotherapeutic agents, and abnormalities in meiosis and sterility in mammalian systems. The Escherichia coli MMR pathway has been extensively studied and is well characterized. In E. coli, the mismatch-activated MutS-MutL-ATP complex licenses MutH to incise the nearest unmethylated GATC sequence. UvrD and an exonuclease generate a gap. This gap is filled by pol III and DNA ligase. The GATC sites are then methylated by Dam. Several human MMR proteins have been identified based on their homology to E. coli MMR proteins. These include human homologs of MutS and MutL. Although E. coli MutS and MutL proteins are homodimers, human MutS and MutL homologs are heterodimers. The role of hemimethylated dGATC sites as a signal for strand discrimination is not conserved from E. coli to human. Human MMR is presumed to be nick-directed in vivo, and is thought to discriminate daughter and template strands using a strand-specific nick.
